Hemostasis (Pikarz/reactome-sim): genome-scale metabolic model of an organism or community that the file does not name
File R-HSA-109582.sbml in the GitHub repository Pikarz/reactome-sim.
Hemostasis is a physiological response that culminates in the arrest of bleeding from an injured vessel. Under normal conditions the vascular endothelium supports vasodilation, inhibits platelet adhesion and activation, suppresses coagulation, enhances fibrin cleavage and is anti-inflammatory in character. Under acute vascular trauma, vasoconstrictor mechanisms predominate and the endothelium becomes prothrombotic, procoagulatory and proinflammatory in nature. This is achieved by a reduction of endothelial dilating agents: adenosine, NO and prostacyclin; and by the direct action of ADP, serotonin and thromboxane on vascular smooth muscle cells to elicit their contraction (Becker et al. 2000). The chief trigger for the change in endothelial function that leads to the formation of a haemostatic thrombus is the loss of the endothelial cell barrier between blood and extracellular matrix components (Ruggeri 2002). Circulating platelets identify and discriminate areas of endothelial lesions; here, they adhere to the exposed sub endothelium. Their interaction with the various thrombogenic substrates and locally generated or released agonists results in platelet activation. This process is described as possessing two stages, firstly, adhesion - the initial tethering to a surface, and secondly aggregation - the platelet-platelet cohesion (Savage and Cattaneo et al. 2001). Three mechansism contribute to the loss of blood following vessel injury. The vessel constricts, reducing the loss

The model has 367 reactions, 737 metabolites and 0 genes. Metabolites by compartment: plasma membrane 328, cytosol 170, extracellular region 154, nucleoplasm 38, endosome membrane 6, endoplasmic reticulum membrane 6, platelet dense tubular network membrane 5, mitochondrial matrix 5, Golgi membrane 4, endoplasmic reticulum lumen 3, mitochondrial outer membrane 2, external side of plasma membrane 2, platelet dense granule membrane 2, platelet dense granule lumen 2, platelet dense tubular network lumen 2, cytoplasmic side of plasma membrane 1, sarcoplasmic reticulum membrane 1, platelet alpha granule membrane 1, platelet alpha granule lumen 1, secretory granule lumen 1, Golgi lumen 1, lysosomal lumen 1, cell outer membrane 1.
The model file names no subsystems; reactions are grouped by the subsystem or pathway that their identifiers have in BiGG, VMH, KEGG or MetaCyc, so a group may be only a fragment of its pathway.

Subsystems (reactions, genes):
- Transport: 188, 0
- Reactions with no subsystem: 179, 0